A KEGG organism pathway
Organism: Bacillus anthracis Ames (Prokaryotes > Bacteria > Bacilli > Bacillus)
Projected from a reference pathway through KEGG orthologs, so not all of it need apply to this organism.

[Reactions]
D-Ornithine <=> 5-Amino-2-oxopentanoic acid. D-Ornithine + 2-Oxo acid <=> 5-Amino-2-oxopentanoic acid + D-Amino acid (R02459, EC 2.6.1.21). Catalysed by D-alanine transaminase: dat1 (BA_2256), dat2 (BA_5472).
D-Arginine <=> 5-Guanidino-2-oxopentanoate. D-Arginine + 2-Oxo acid <=> 5-Guanidino-2-oxopentanoate + D-Amino acid (R02924, EC 2.6.1.21). Catalysed by D-alanine transaminase: dat1, dat2.
L-Arginine <=> D-Arginine (R00567, EC 5.1.1.10). Catalysed by amino-acid racemase: BA_2223, BA_5005.
L-Alanine <=> D-Alanine (R00401, EC 5.1.1.1). Catalysed by alanine racemase: dal1 (BA_0252), dal2 (BA_2079).
D-Alanine <=> Pyruvate. D-Alanine + 2-Oxoglutarate <=> Pyruvate + D-Glutamate (R01148, EC 2.6.1.21). Catalysed by D-alanine transaminase: dat1, dat2.
D-Alanine => D-Alanyl-D-alanine. ATP + 2 D-Alanine <=> ADP + Orthophosphate + D-Alanyl-D-alanine (R01150, EC 6.3.2.4). Catalysed by D-alanine-D-alanine ligase: ddlB (BA_2610).
D-Alanine <=> Pyruvate. D-Amino acid + Pyruvate <=> 2-Oxo acid + D-Alanine (R01344, EC 2.6.1.21). Catalysed by D-alanine transaminase: dat1, dat2.
D-Alanine => O-D-Alanyl-poly(ribitol phosphate). ATP + D-Alanine + Poly(ribitol phosphate) <=> AMP + Diphosphate + O-D-Alanyl-poly(ribitol phosphate) (R02718, EC 6.1.1.13). Catalysed by D-alanine--poly(phosphoribitol) ligase subunit 1: dltA (BA_1389); D-alanine--poly(phosphoribitol) ligase subunit 2: dltC (BA_1387).
L-Aspartate <=> D-Aspartate (R00491, EC 5.1.1.13). Catalysed by aspartate racemase: BA_2639.
L-Glutamine <=> D-Glutamine (R00579, EC 5.1.1.10). Catalysed by amino-acid racemase: BA_2223, BA_5005.
D-Glutamine => D-Glutamate. D-Glutamine + H2O <=> D-Glutamate + Ammonia (R01579, EC 3.5.1.2). Catalysed by glutaminase: glsA1 (BA_0499), glsA2 (BA_3155); phosphoribosylformylglycinamidine synthase subunit PurQ / glutaminase: purQ (BA_0293).
D-Glutamate => UDP-N-acetylmuramoyl-L-alanyl-D-glutamate. ATP + UDP-N-acetylmuramoyl-L-alanine + D-Glutamate <=> ADP + Orthophosphate + UDP-N-acetylmuramoyl-L-alanyl-D-glutamate (R02783, EC 6.3.2.9). Catalysed by UDP-N-acetylmuramoylalanine--D-glutamate ligase: murD (BA_4051).
N-Acetyl-D-glutamate <=> N-Acetyl-L-glutamate (R13097, EC 5.1.1.25). Catalysed by L-Ala-D/L-Glu epimerase / N-acetyl-D-glutamate racemase: BA_2850.
L-Glutamate <=> D-Glutamate (R00260, EC 5.1.1.3). Catalysed by glutamate racemase: racE1 (BA_0847), racE2 (BA_4717).
L-Serine <=> D-Serine (R00589, EC 5.1.1.10). Catalysed by amino-acid racemase: BA_2223, BA_5005.
D-Serine <=> Pyruvate. D-Serine <=> Pyruvate + Ammonia (R00221, EC 4.3.1.18). Catalysed by D-serine dehydratase: dsdA (BA_1784).
L-Ornithine <=> D-Ornithine (R00672, EC 5.1.1.10). Catalysed by amino-acid racemase: BA_2223, BA_5005.
D-Phenylalanine <=> Phenylpyruvate. D-Phenylalanine + 2-Oxoglutarate <=> Phenylpyruvate + D-Glutamate (R01582, EC 2.6.1.21). Catalysed by D-alanine transaminase: dat1, dat2.
L-Cysteine <=> D-Cysteine (R00903, EC 5.1.1.10). Catalysed by amino-acid racemase: BA_2223, BA_5005.
D-Cysteine => Pyruvate. D-Cysteine + H2O <=> Hydrogen sulfide + Ammonia + Pyruvate (R01874, EC 4.4.1.15). Catalysed by D-cysteine desulfhydrase: BA_3236.
L-Proline <=> D-Proline (R01255, EC 5.1.1.4). Catalysed by proline racemase: BA_0901, BA_2834.
LL-2,6-Diaminoheptanedioate <=> meso-2,6-Diaminoheptanedioate (R02735, EC 5.1.1.7). Catalysed by diaminopimelate epimerase: dapF (BA_5170).
meso-2,6-Diaminoheptanedioate => L-Lysine. meso-2,6-Diaminoheptanedioate <=> L-Lysine + CO2 (R00451, EC 4.1.1.20). Catalysed by diaminopimelate decarboxylase: lysA (BA_1438).
L-Lysine <=> D-Lysine (R00460, EC 5.1.1.10). Catalysed by amino-acid racemase: BA_2223, BA_5005.
D-Lysine => 6-Amino-2-oxohexanoate. D-Lysine + 2-Oxo acid <=> 6-Amino-2-oxohexanoate + D-Amino acid (R02851, EC 2.6.1.21). Catalysed by D-alanine transaminase: dat1, dat2.

Name of this pathway: D-Amino acid metabolism - Bacillus anthracis Ames
KEGG pathway ban00470
Class: Metabolism > Metabolism of other amino acids
